L-citrulline degradation in an organism or community that the file does not name
Subsystem of GCA_900537995.1 (dienerlab/2026_strain_course), a genome-scale metabolic model of an organism or community that the file does not name. It holds 3 reactions and 2 genes.

1. ATP:carbamate phosphotransferase (rxn01016_c0), EC 2.7.2.2
   ATP + Carbamate <-> ADP + Carbamoylphosphate  (cytosol)
   Genes: LR027880_1_811

2. Carbamoyl-phosphate:L-ornithine carbamoyltransferase (rxn01019_c0), EC 2.1.3.3
   Carbamoylphosphate + Ornithine -> Phosphate + H+ + Citrulline  (cytosol)
   Genes: LR027880_1_3782

3. carbamate hydro-lyase (rxn05064_c0), EC 3.5.1.110, 4.2.1.104
   2 H+ + Carbamate <-> CO2 + NH3  (cytosol)